One subsystem of AGORA2 Escherichia coli MS 69 1, a genome-scale metabolic model of Escherichia coli MS 69 1, version 2.01: 17 reactions and 31 genes.

1. 2-Hydroxybutyrate:NAD+ Oxidoreductase, EC 1.1.1.27
   2-Hydroxybutyrate + Nicotinamide adenine dinucleotide <-> 2-Oxobutanoate + proton + Nicotinamide adenine dinucleotide - reduced  (cytosol)
   Genes: HMPREF9534_RS20045

2. 2-Oxobutanoate formate lyase, EC 2.3.1.54
   2-Oxobutanoate + Coenzyme A -> Formate + Propanoyl-CoA  (cytosol)
   Genes: (HMPREF9534_RS16155 or HMPREF9534_RS13760 or HMPREF9534_RS08655 or HMPREF9534_RS12640) or HMPREF9534_RS12640

3. 2-Methylcitrate Synthase, EC 2.3.3.5
   Water + Oxaloacetate + Propanoyl-CoA -> 2-methylcitrate(3-) + Coenzyme A + proton  (cytosol)
   Genes: (HMPREF9534_RS18015 or WP_001285909.1) or HMPREF9534_RS13690

4. 2-methylcitrate dehydratase, EC 4.2.1.79
   2-methylcitrate(3-) -> (Z)-but-2-ene-1,2,3-tricarboxylate + Water  (cytosol)
   Genes: WP_001275872.1 or HMPREF9534_RS18020

5. 2-methylisocitrate dehydratase, EC 4.2.1.99
   (Z)-but-2-ene-1,2,3-tricarboxylate + Water -> (2S,3R)-3-hydroxybutane-1,2,3-tricarboxylate  (cytosol)

6. methylisocitrate lyase, EC 4.1.3.30
   (2S,3R)-3-hydroxybutane-1,2,3-tricarboxylate <-> Pyruvate + Succinate  (cytosol)

7. Malonyl CoA pyruvate carboxytransferase
   Malonyl-CoA + Pyruvate <-> Acetyl-CoA + Oxaloacetate  (cytosol)
   Genes: HMPREF9534_RS07295

8. S 2 Methyl 3 oxopropanoyl CoA pyruvate carboxyltransferase
   (S)-methylmalonyl-CoA(5-) + Pyruvate <-> Oxaloacetate + Propanoyl-CoA  (cytosol)
   Genes: HMPREF9534_RS07295

9. Propanoyl-CoA:acetyl-CoA C-acyltransferase
   choloyl-CoA(4-) + Propanoyl-CoA <-> 3alpha,7alpha,12alpha-trihydroxy-24-oxo-5beta-cholestan-26-oyl-CoA(4-) + Coenzyme A  (cytosol)
   Genes: WP_001445686.1 or HMPREF9534_RS18055

10. Phosphate acetyltransferase, EC 2.3.1.8
   hydrogenphosphate + Propanoyl-CoA -> Coenzyme A + Propanoyl phosphate  (cytosol)
   Genes: HMPREF9534_RS07840 or WP_000582995.1 or WP_000086716.1

11. Propionate kinase, EC 2.7.2.1
   ADP + Propanoyl phosphate <-> ATP + Propionate  (cytosol)
   Genes: (HMPREF9534_RS07845 or HMPREF9534_RS12635 or WP_000095707.1) or HMPREF9534_RS12635 or HMPREF9534_RS12635

12. Acetate Coenzyme A Ligase (ADP-Forming), EC 6.2.1.13
   ATP + Coenzyme A + Propionate -> ADP + hydrogenphosphate + Propanoyl-CoA  (cytosol)
   Genes: (HMPREF9534_RS18025 or WP_000010303.1) and (HMPREF9534_RS13390 or WP_000078201.1)

13. Acetyl Coenzyme A Synthase (Propionate), EC 6.2.1.17
   ATP + Coenzyme A + Propionate -> AMP + Propanoyl-CoA + Diphosphate  (cytosol)
   Genes: WP_000010303.1 or HMPREF9534_RS18025

14. 3-Hydroxypropionate Dehydrogenase, EC 1.1.1.59
   3-hydroxypropionate + Nicotinamide adenine dinucleotide <-> proton + 3-oxopropanoate + Nicotinamide adenine dinucleotide - reduced  (cytosol)
   Genes: HMPREF9534_RS20720

15. 3-Oxopropanoate:NADP+ oxidoreductase (decarboxylating, CoA-acetylating)
   Coenzyme A + 3-oxopropanoate + Nicotinamide adenine dinucleotide phosphate <-> proton + Malonyl-CoA + Nicotinamide adenine dinucleotide phosphate - reduced  (cytosol)
   Genes: HMPREF9534_RS20985 or WP_001289165.1 or WP_000799956.1

16. Acetoacetyl Coenzyme A:Acetate Coa-Transferase, EC 6.2.1.16
   Acetoacetate + ATP + Coenzyme A -> Acetoacetyl-CoA + AMP + Diphosphate  (cytosol)
   Genes: unknown gene and (HMPREF9534_RS0125755 or WP_032293653.1)

17. Methylmalonyl-CoA mutase, EC 5.4.99.2
   Succinyl-CoA <-> (R)-methylmalonyl-CoA(5-)  (cytosol)
   Genes: HMPREF9534_RS00755 or WP_000073257.1

Subsystem: Propanoate metabolism